Generated by homology with MetaCyc database (JunGeng/Microbiota-D3): Reactions with no subsystem (part 2 of 2)
Organism: Bacteroides thetaiotaomicron
259 reactions and 307 genes.

reaction | equation | compartment | EC | gene rule | PMID
RXN-12480: tRNA m6A37 methyltransferase | S-Adenosyl-L-methionine + Val-tRNA1-Adenine37 => S-adenosyl-L-homocysteine + H+ + Val-tRNA1-N6-MeAdenine37 | system | 2.1.1.223 | NP_809751.1 | -
RXN-11290: peptidoglycan-N-acetylglucosamine deacetylase | Peptidoglycans + H2O => acetate + Deacetylated-Peptidoglycan | system | 3.5.1.104 | NP_812158.1 | -
TRANS-RXN0-499: D-tartrate:succinate antiporter | <=> | several | - | NP_811668.1 | -
RXN0-1081: tRNA adenosine34 deaminase | H+ + H2O + [tRNAArg2]-adenosine34 => ammonium + Hypoxanthine-37-In-tRNA-Alanines | system | - | NP_811147.1 | -
ABC-63-RXN: Zn2+ ABC transporter | ATP + H2O => ADP + H+ + phosphate | system | - | NP_811119.1 or NP_812160.1 | -
ABC-24-RXN: putrescine/spermidine ABC transporter | ATP + H2O => ADP + H+ + phosphate | system | - | NP_810204.1 | -
RXN-11593: 16S rRNA m5C1407 methyltransferase | 16S-rRNA-cytosine1407 + S-Adenosyl-L-methionine => 16S-rRNA-5-O-methylcytosine1407 + S-adenosyl-L-homocysteine + H+ | system | 2.1.1.178 | NP_810955.1 | -
RXN-19815: pApA hydrolase | 5'-O-phosphonoadenylyl-(3'rarr5')-adenosine + H2O => 2 AMP + H+ | system | - | NP_812859.1 | -
RXN-11637: 16S rRNA 2'-O-ribose C1402 methyltransferase | 16S rRNA cytosine + S-Adenosyl-L-methionine => 16S-rRNA-2-O-methylcytidine1402 + S-adenosyl-L-homocysteine + H+ | system | 2.1.1.198 | NP_811186.1 | -
RXN0-7007: tRNA m2A37 methyltransferase | 2 Reduced-2Fe-2S-Ferredoxins + 2 S-Adenosyl-L-methionine + 16S -rRNA adenine => S-adenosyl-L-homocysteine + 5'-deoxyadenosine + L-methionine + 2 Oxidized-2Fe-2S-Ferredoxins + 2-O-methyladenosine1067 in 23S rRNA | system | - | NP_813283.1 | -
RXN-11633: 16S rRNA m62A1518,m62A1519 dimethyltransferase | 16S-rRNA-adenine1518-adenine1519 + 4 S-Adenosyl-L-methionine => 16S-rRNA-N6-dimethyladenine1518-1519 + 4 S-adenosyl-L-homocysteine + 4 H+ | system | 2.1.1.182 | NP_812954.1 | -
TRANS-RXN-352: deoxycholate efflux pump | => | several | - | NP_809212.1 or NP_809217.1 or NP_809583.1 or NP_809798.1 or NP_810879.1 or NP_810880.1 or NP_811165.1 or NP_811598.1 | -
RXN-19777: quinol:hydrogen peroxide oxidoreductase | 6-decylubiquinol + hydrogen peroxide <=> 6-decylubiquinone + 2 H2O | system | - | NP_810122.1 or NP_810123.1 | -
RXN-19776: menadiol:hydrogen peroxide oxidoreductase | hydrogen peroxide + menadiol <=> menadione + 2 H2O | system | - | NP_810519.1 | -
RXN-19775: hydroquinone:hydrogen peroxide oxidoreductase | hydrogen peroxide + hydroquinone <=> 1,4-benzoquinone + 2 H2O | system | - | NP_810519.1 | -
TRANS-RXN-296: cobinamide ABC transporter | ATP + H2O => ADP + H+ + phosphate | system | - | NP_810864.1 or NP_811012.1 | -
RXN-19768: beta-D-galactopyranosyl-(1rarr6)-D-galactopyranose 1,6-beta-galactosidase | beta-D-galactopyranosyl-(1rarr6)-D-galactopyranose + H2O => 2 Galactose | system | - | NP_809203.1 or NP_812565.1 or NP_813071.1 | -
RXN-19766: beta-D-galactopyranosyl-(1rarr3)-D-galactopyranose 1,3-beta-galactosidase | beta-D-galactopyranosyl-(1rarr3)-D-galactopyranose + H2O => 2 Galactose | system | 3.2.1.145 | NP_809203.1 or NP_812565.1 or NP_813071.1 | -
RXN-19765: p-nitrophenyl-beta-D-galactoside beta-galactosidase | p-nitrophenyl-beta-D-galactoside + H2O => Galactose + 4-nitrophenol + H+ | system | 3.2.1.23 | NP_809203.1 or NP_812565.1 or NP_813071.1 | -
RXN-19758: 1,2-alpha-L-arabinofuranosidase | Branched-L-arabinans + H2O => Alpha-1-3-Branched-Arabinans + alpha-L-arabinofuranose | system | 3.2.1.55 | NP_809261.1 | -
RXN-19757: arabinan (1rarr3)-alpha-L-arabinofuranosidase;1,3-alpha-L-arabinofuranosidase | Alpha-1-3-Branched-Arabinans + H2O => 1-5-L-Arabinooligosaccharides + alpha-L-arabinofuranose | system | 3.2.1.55 | NP_809261.1 | -
RXN-11638: 16S rRNA m4C1402 methyltransferase | 16S rRNA cytosine + S-Adenosyl-L-methionine => 16S-rRNA-N4-methylcytidine1402 + S-adenosyl-L-homocysteine + H+ | system | 2.1.1.199 | NP_812367.1 | -
RXN-11586: 23S rRNA m2A2503 methyltransferase | 23S-rRNA-adenine-2503 + 2 Reduced-2Fe-2S-Ferredoxins + 2 S-Adenosyl-L-methionine => 23S-rRNA-2-methyladenine2503 + S-adenosyl-L-homocysteine + 5'-deoxyadenosine + L-methionine + 2 Oxidized-2Fe-2S-Ferredoxins | system | 2.1.1.192 | NP_813283.1 | -
RXN-11601: 23S rRNA m5U1939 methyltransferase | 23S-rRNA-uracil-1939 + S-Adenosyl-L-methionine => 23S-rRNA 5-methyluridine + S-adenosyl-L-homocysteine + H+ | system | 2.1.1.190 | NP_809556.1 | -
RXN-11598: 16S rRNA m3U1498 methyltransferase | 16S rRNA uracil + S-Adenosyl-L-methionine => 16S rRNA containing N3-methylated uridine + S-adenosyl-L-homocysteine + H+ | system | 2.1.1.193 | NP_813239.1 | -
RXN-17905: 3'-PO4/5'-OH RNA ligase | 3'-phosphate-terminated RNA + 5Prime-OH-Terminated-RNAs + GTP => GMP + diphosphate + RNA-Holder | system | 6.5.1.8 | NP_810368.1 | -
TRANS-RXN-90: export of Ag+ | => | several | - | NP_809219.1 or NP_809593.1 or NP_809797.1 or NP_810878.1 or NP_810952.1 or NP_811854.1 or NP_812249.1 or NP_812880.1 or NP_813605.1 | -
TRANS-RXN-365: deoxycholate efflux pump | => | several | - | NP_810162.1 or NP_810913.1 or NP_811706.1 | -
RXN-11588: 23S rRNA 2'-O-ribose G2251 methyltransferase | 23S-rRNA-guanine-2551 + S-Adenosyl-L-methionine => 2-O-methylguanosine2251 in 23S rRNA + S-adenosyl-L-homocysteine + H+ | system | 2.1.1.185 | NP_810273.1 | -
RXN0-6566: RNA ligase | 5Prime-OH-Terminated-RNAs + 2',3'-cyclic-phosphate-terminated RNA + GTP + H2O => GMP + diphosphate + H+ + RNA-Holder | system | 6.5.1.8 | NP_810368.1 | -
RXN0-2501: chloride:H+ antiporter;chloride:H+ antiporter ClcA | <=> | several | - | NP_813561.1 | -
RXN-11602: 23S rRNA m5C1962 methyltransferase | 23S-rRNA-cytosine-1962 + S-Adenosyl-L-methionine => 23S-rRNA-5-methylcytosine1962 + S-adenosyl-L-homocysteine + H+ | system | 2.1.1.191 | NP_813242.1 | -
TRANS-RXN-292: Li+:H+ antiporter | <=> | several | - | NP_809547.1 | -
RXN-11574: 23S rRNA m2G2445 methyltransferase | 23S-rRNA-guanine-2445 + S-Adenosyl-L-methionine => 23S-RRNA-N2-METHYLGUANINE2445 + S-adenosyl-L-homocysteine + H+ | system | 2.1.1.173 | NP_812167.1 | -
RXN-11596: 23S rRNA m6A1618 methyltransferase | 23S-rRNA-adenine-1618 + S-Adenosyl-L-methionine => 23S-rRNA-N6-m-adenine1618 + S-adenosyl-L-homocysteine + H+ | system | 2.1.1.181 | NP_813602.1 | -
TRANS-RXN0-510: N-acetyl-DL-methionine transport | ATP + H2O => ADP + H+ + phosphate | system | - | NP_812750.1 | -
TRANS-RXN0-492: transport of beta-D-galactofuranose | ATP + H2O => ADP + H+ + phosphate | system | - | NP_810667.1 | -
TRANS-RXN0-236: transport of L-lyxose | <=> | several | - | NP_811865.1 | -
TRANS-RXN-8: Fe2+ transporter | => | several | - | NP_810505.1 | -
TRANS-RXN-347: norfloxacin:Na+ antiport | <=> | several | - | NP_812715.1 | -
RXN0-2421: Fe2+:H+ symporter | <=> | several | - | NP_809542.1 | -
TRANS-RXN0-487: Mn2+ exporter | => | several | - | NP_813472.1 | -
TRANS-RXN0-200: Zn2+:H+ antiporter | <=> | several | - | NP_809412.1 | -
RXN-19335: cobalamin adenosyltransferase | 2 ATP + 2 cob(II)alamin + Reduced-Flavoproteins => 2 adenosylcobalamin + Oxidized-Flavoproteins + 2 triphosphate + 2 H+ | system | 2.5.1.17 | NP_811672.1 | -
TRANS-RXN-359: ethidium efflux pump | => | several | - | NP_809799.1 or NP_810880.1 or NP_811852.1 or NP_812250.1 | -
TRANS-RXN-20: fucose:H+ symporter | <=> | several | - | NP_810190.1 or NP_812500.1 or NP_812527.1 or NP_813222.1 | -
TRANS-RXN-122A: transport of L-aspartate;L-aspartate:H+ symporter;aspartate transport | <=> | several | - | NP_812093.1 | -
TRANS-RXN0-288: dipeptide transport;transport of a dipeptide | <=> | several | - | NP_809493.1 or NP_813296.1 | -
TRANS-RXN-356: decanoate efflux pump | => | several | - | NP_809799.1 or NP_811852.1 or NP_812250.1 | -
RXN-13163: (2S)-2-isopropylmalate hydro-lyase (2-isopropylmaleate-forming);AT2G43090.1 | (2R,3S)-3-isopropylmalate <=> (2S)-2-isopropylmalate | system | 4.2.1.33 | NP_810773.1 | -
RXN0-6554: dihydroorotate dehydrogenase (MQ) | (S)-dihydroorotate + Menaquinones => MQH2 + orotate | system | 1.3.5.2 | NP_809922.1 | -
RXN-5076: xanthine:H+ symporter XanQ;xanthine:H+ symporter XanP | <=> | several | - | NP_813384.1 | -
ABC-25-RXN: putrescine/spermidine ABC transporter;transport of putresince | ATP + H2O => ADP + H+ + phosphate | system | - | NP_810201.1 or NP_810202.1 or NP_810203.1 or NP_810204.1 | -
TRANS-RXN-353: novobiocin efflux pump | => | several | - | NP_809212.1 or NP_809583.1 or NP_811165.1 or NP_811598.1 | -
TRANS-RXN-297: ferric coprogen ABC transporter | ATP + H2O => ADP + H+ + phosphate | system | - | NP_810863.1 or NP_811013.1 | -
TRANS-RXN-132: uracil:H+ symporter;uracil:H+ symporter UraA | <=> | several | - | NP_809599.1 | -
TRANS-RXN-104: (S)-lactate transporter | <=> | several | - | NP_810366.1 | -
ABC-5-RXN: vitamin B12 ABC transporter | ATP + H2O => ADP + H+ + phosphate | system | - | NP_810864.1 or NP_811012.1 | -
TRANS-RXN0-452: p-aminobenzoyl glutamate:H+ symporter | <=> | several | - | NP_809664.1 | -
TRANS-RXN0-280: export of Cu+ | => | several | - | NP_809219.1 or NP_809593.1 or NP_809797.1 or NP_810878.1 or NP_810952.1 or NP_811854.1 or NP_812249.1 or NP_812880.1 or NP_813605.1 | -
TRANS-RXN0-207: Cu+ exporting P-type ATPase | ATP + H2O => ADP + H+ + phosphate | system | - | NP_810004.1 | -
RXN0-4522: methionine transport | ATP + H2O => ADP + H+ + phosphate | system | - | NP_812750.1 | -
TRANS-RXN-366: cefoperazone ABC exporter | ATP + H2O => ADP + H+ + phosphate | system | 7.6.2.2 | NP_809208.1 or NP_809475.1 or NP_809476.1 or NP_809477.1 | -
TRANS-RXN-129: Na+:H+ antiporter;Na+ : H+ antiporter | <=> | several | - | NP_809547.1 | -
TRANS-RXN0-553: fumarate transporter;transport of fumarate | <=> | several | - | NP_812093.1 | -
TRANS-RXN0-511: L-methionine S-oxide transport | ATP + H2O => ADP + H+ + phosphate | system | - | NP_812750.1 | -
RXN-18818: beta-D-galactofuranosidase | p-nitrophenyl-beta-D-galactofuranoside + H2O => D-Galf + 4-nitrophenol + H+ | system | - | NP_811834.1 or NP_812004.1 or NP_812204.1 or NP_812425.1 | -
RXN-18817: galactofuranosemannan beta-D-galactofuranosidase | Galactofuranosemannans + 5 H2O => Aspergilus-galactomannan-core + 5 D-Galf | system | - | NP_811834.1 or NP_812004.1 or NP_812204.1 or NP_812425.1 | -
TRANS-RXN-40: L-arabinose exporter | <=> | several | - | NP_812025.1 | -
TRANS-RXN-363: nalidixate efflux pump | => | several | - | NP_811706.1 | -
TRANS-RXN-348: tetraphenylphosphonium:Na+ antiport | <=> | several | - | NP_812715.1 | -
TRANS-RXN0-569: L-amino acid exporter | => | several | - | NP_811090.1 | -
RXN0-5205: Zn2+-exporting ATPase | ATP + H2O => ADP + H+ + phosphate | system | - | NP_811425.1 | -
RXN-8638: transport of a quarternary amine | ATP + H2O => ADP + H+ + phosphate | system | - | NP_810663.1 or NP_810664.1 | -
TRANS-RXN-376: M-antigen undecaprenyl disphosphate flippase | => | several | - | NP_811846.1 | -
TRANS-RXN-360: gentamicin efflux pump | => | several | - | NP_809218.1 or NP_811852.1 or NP_811853.1 | -
TRANS-RXN-31: xanthosine:H+ symporter XapB | <=> | several | - | NP_813241.1 | -
TRANS-RXN-22: sn-glycerol 3-phosphate:phosphate antiporter | <=> | several | - | NP_809109.1 or NP_813639.1 | -
TRANS-RXN-357: enterobactin efflux pump | => | several | - | NP_809799.1 or NP_811852.1 or NP_812250.1 | -
TRANS-RXN-3: K+ transporter Kup;K+ transporter TrkH;K+ transporter TrkG | <=> | several | - | NP_813008.1 | -
TRANS-RXN-261: L-glutamate:4-aminobutyrate antiporter | <=> | several | - | NP_811486.1 | -
TRANS-RXN-106B: malate:succinate antiporter;succinate:malate antiporter | <=> | several | - | NP_811668.1 | -
ABC-26-RXN: transport of proline | ATP + H2O => ADP + H+ + phosphate | system | - | NP_810663.1 or NP_810664.1 | -
TRANS-RXN0-267: transport of a tripeptide | <=> | several | - | NP_809493.1 or NP_813296.1 | -
TRANS-RXN-354: acriflavine efflux pump;acriflavin efflux pump | => | several | - | NP_809217.1 or NP_809798.1 or NP_809799.1 or NP_810879.1 or NP_811852.1 or NP_812250.1 | -
TRANS-RXN-298: ferrichrome ABC transporter | ATP + H2O => ADP + H+ + phosphate | system | - | NP_810863.1 or NP_811013.1 | -
TRANS-RXN-194: calmodulin-stimulated calcium-ATPase;plastid envelope ATPase;calcium-transporting ATPase;plasma membrane calcium-transporting ATPase;plasma membrane Ca2+-ATPase | ATP + H2O => ADP + H+ + phosphate | system | - | NP_809901.1 or NP_811454.1 | -
TRANS-RXN-105: glycolate transporter | <=> | several | - | NP_810366.1 | -
RXN-18319: UDP-4-dehydro-6-deoxy-D-glucose aminotransferase | 2-oxoglutarate + UDP-4-amino-D-fucose <=> UDP-4-dehydro-6-deoxy-alpha-D-glucose + L-glutamate | system | 2.6.1.92 | NP_809525.1 | 23458065
TRANS-RXN0-515: (R)-lactate transporter | <=> | several | - | NP_810366.1 | -
RXN-13158: beta-isopropylmalate dehydrogenase;3-isopropylmalate dehydrogenase (decarboxylating) | (2R,3S)-3-isopropylmalate + NAD+ => 4-methyl-2-oxopentanoate + CO2 + NADH | system | 1.1.1.85 | NP_810770.1 | -
TRANS-RXN-41: fosmidomycin efflux pump | <=> | several | - | NP_810351.1 | -
TRANS-RXN-364: CCCP efflux pump | => | several | - | NP_811706.1 | -
TRANS-RXN-349: deoxycholate:Na+ antiport | <=> | several | - | NP_812715.1 | -
TRANS-RXN0-622: (S)-2-hydroxybutanoate transporter | <=> | several | - | NP_810366.1 | -
3.6.3.15-RXN: V-type Na+-translocating ATPase | ATP + H2O <=> ADP + H+ + phosphate | system | 7.2.2.1 | NP_810209.1 or NP_810211.1 | -
RXN-10009: dihydropteroate synthase | 4-(beta-D-ribofuranosyl)aminobenzene-5'-phosphate + (7,8-dihydropterin-6-yl)methyl diphosphate => 7,8-dihydropterin-6-ylmethyl-4-(beta-D-ribofuranosyl)aminobenzene 5'-phosphate + diphosphate | system | 2.5.1.105 | NP_810323.1 | -
TRANS-RXN0-491: transport of alpha-D-galactofuranose | ATP + H2O => ADP + H+ + phosphate | system | - | NP_810667.1 | -
RNTRACTIV-RXN: ribonucleoside triphosphate reductase activase | Reduced-flavodoxins + Ribonuc-tri-P-reductases-inactive + S-Adenosyl-L-methionine => 5'-deoxyadenosine + FMNH + L-methionine + H+ + Ribonuc-tri-P-reductases-active | system | - | NP_810912.1 | -
TRANS-RXN0-202: methionine transport | ATP + H2O => ADP + H+ + phosphate | system | - | NP_812750.1 | -
TRANS-RXN-241: Mn2+:H+ symporter | <=> | several | - | NP_809542.1 | -
TRANS-RXN-145: water channel AqpZ | <=> | several | - | NP_813629.1 | -
ABC-12-RXN: transport of L-glutamine | ATP + H2O => ADP + H+ + phosphate | system | 7.4.2.1 | NP_810289.1 | -
TRANS-RXN0-181: TatABCE protein export complex | => | several | - | NP_813014.1 | -
RXN-17830: alpha-galactosidase | p-nitrophenyl-alpha-D-galactopyranoside + H2O => Galactose + 4-nitrophenol + H+ | system | 3.2.1.22 | NP_812277.1 | -
TRANS-RXN-30: transport of D-xylose | <=> | several | - | NP_809349.1 or NP_809707.1 or NP_812517.1 or NP_813308.1 | -
TRANS-RXN-2: K+ transporting ATPase | ATP + H2O => ADP + H+ + phosphate | system | - | NP_811336.1 or NP_811337.1 or NP_811338.1 | -
R4-RXN: alkyl hydroperoxide reductase | Alkyl-Hydro-Peroxides + NADH + H+ => Alcohols + NAD+ + H2O | system | - | NP_811723.1 or NP_811724.1 | -
TRANS-RXN0-592: chenodeoxycholate efflux pump | => | several | - | NP_809799.1 or NP_811852.1 or NP_812250.1 | -
RXN-17749: L-galacto-1,5-lactonase | L-galactono-1,5-lactone + H2O => aldehydo-L-galactonate + H+ | system | - | NP_812526.1 | 24963813
RXN-17726: lactulose galactohydrolase | lactulose + H2O => D-Fructose + beta-D-galactopyranose | system | - | NP_809374.1 or NP_809896.1 or NP_809906.1 or NP_810539.1 or NP_811104.1 or NP_812091.1 or NP_812205.1 or NP_812252.1 or NP_812961.1 or NP_813152.1 | -
URKI-RXN: uridine kinase | GTP + uridine => GDP + H+ + UMP | system | 2.7.1.48 | NP_809097.1 | -
TRYPSYN-RXN: tryptophan synthase | (1S,2R)-1-C-(indol-3-yl)glycerol 3-phosphate + L-serine => D-glyceraldehyde 3-phosphate + L-tryptophan + H2O | system | 4.2.1.20 | NP_809440.1 or NP_809446.1 | -
RXN-17506: beta-1,2-mannosidase | beta-D-mannopyranosyl-(1rarr2)-beta-D-mannopyranosyl-(1rarr2)-D-mannopyranose + H2O <=> alpha-D-mannopyranose + 2-O-beta-D-mannopyranosyl-D-mannopyranose | system | 3.2.1.197 | NP_812691.1 or NP_813005.1 | -
TRANS-RXN-370: H+-exporting diphosphatase;vacuolar H+-PPase | diphosphate + H2O => H+ + 2 phosphate | system | 7.1.3.1 | NP_812323.1 | -
TRANS-RXN-237: transport of lipopolysaccharide | ATP + H2O => ADP + H+ + phosphate | system | - | NP_812748.1 | -
RXN-17392: peptidoglycan lytic endotransglycosylase | a mature peptidoglycan (meso-diaminopimelate containing) => a mature peptidoglycan strand with GlcNAc terminus + a mature peptidoglycan strand with 1,6-anhydro-MurNAc terminus | system | 4.2.2.n2 | NP_812910.1 or NP_813398.1 | -
PNP-RXN: purine nucleoside phosphorylase;purine-nucleoside:phosphate ribosyltransferase | phosphate + Purine-Ribonucleosides <=> Purine-Bases + alpha-D-ribose-1-phosphate | system | 2.4.2.1 | NP_810794.1 | -
SELENOCYSTEINE-LYASE-RXN: selenocysteine lyase | A(H2) + L-selenocysteine => an oxidized electron carrier + L-alanine + 2 H+ + selenide | system | 4.4.1.16 | NP_812321.1 | -
NUCLEOSIDE-DIP-KIN-RXN: ribonucleoside-diphosphate kinase;nucleoside diphosphate kinase | ATP + Nucleoside-Diphosphates => ADP + Nucleoside-Triphosphates | system | 2.7.4.6 | NP_812836.1 | -
NUCLEOTIDE-PYROPHOSPHATASE-RXN: nucleoside triphosphate pyrophosphohydrolase | Nucleoside-Triphosphates + H2O => Nucleoside-Monophosphates + diphosphate + H+ | system | 3.6.1.9 | NP_813261.1 | -
METHGLYSYN-RXN: methylglyoxal synthase | glycerone phosphate => methylglyoxal + phosphate | system | 4.2.3.3 | NP_810011.1 or NP_811063.1 | -
RXN-16511: 4-deoxy-beta-D-gluc-4-enuronosyl-(1,43)-N-acetyl--D-galactosamine 6-sulfate hydrolase | 4-deoxy-beta-D-gluc-4-enuronosyl-(1,4)-N-acetyl--D-galactosamine 6-sulfate + H2O => N-acetyl-D-galactosamine 6-O-sulfate + 4-deoxy-L-threo-hex-4-enopyranuronate | system | - | NP_809059.1 or NP_811825.1 or NP_812260.1 or NP_813569.1 | -
RXN-16510: 4-deoxy-beta-D-gluc-4-enuronosyl-(1,4)-N-acetyl-D-galactosamine hydrolase | 4-deoxy-beta-D-gluc-4-enuronosyl-(1,4)-N-acetyl-D-galactosamine + H2O => 4-deoxy-L-threo-hex-4-enopyranuronate + N-acetyl-D-galactosamine | system | - | NP_809059.1 or NP_811825.1 or NP_812260.1 or NP_813569.1 | -
MALTACETYLTRAN-RXN: maltose O-acetyltransferase | acetyl-CoA + Maltose => CoA + 6-O-acetyl-alpha-D-glucopyranosyl-(1rarr4)-D-glucose | system | 2.3.1.79 | NP_812781.1 | -
RXN-16312: polyphenol oxidase | 2 syringaldazine + oxygen => 2 tetramethoxy azobismethylene quinine + 2 H2O | system | - | NP_813300.1 | -
RXN-16250: pNP-alpha-L-rhamnoside alpha-L-rhamnosidase | p-nitrophenyl-alpha-L-rhamnopyranoside + H2O => beta-L-rhamnopyranose + 4-nitrophenol + H+ | system | 3.2.1.40 | NP_809926.1 or NP_811436.1 or NP_811437.1 | -
RXN-16249: hesperidin alpha-L-rhamnosidase | hesperidin + H2O => hesperitin-7-O-beta-D-glucoside + beta-L-rhamnopyranose | system | 3.2.1.40 | NP_809926.1 or NP_811437.1 | -
RXN-16248: naringin alpha-L-rhamnosidase | naringin + H2O => beta-L-rhamnopyranose + prunin | system | 3.2.1.40 | NP_809926.1 or NP_811436.1 or NP_811437.1 | -
RXN0-6366: protein methylthiotransferase | A(H2) + Asp(-) + 2 S-Adenosyl-L-methionine + S-sulfanyl-[sulfur acceptor] => S-adenosyl-L-homocysteine + an oxidized electron carrier + 5'-deoxyadenosine + L-methionine + 2 H+ + 3-(methylsulfanyl)-L-aspartate residue + Unsulfurated-Sulfur-Acceptors | system | 2.8.4.4 | NP_809826.1 | -
RXN-12588: cysteine desulfurtrase;cysteine desulfurase;L-cysteine desulfurase | L-cysteine + Unsulfurated-Sulfur-Acceptors => L-alanine + S-sulfanyl-[sulfur acceptor] | system | 2.8.1.7 | NP_812321.1 | -
RXN0-5063: isopentenyl-adenosine tRNA methylthiolase | 2-methylthio-N-dimethylallyladenosine37 in tRNA + A(H2) + 2 S-Adenosyl-L-methionine + S-sulfanyl-[sulfur acceptor] => S-adenosyl-L-homocysteine + an oxidized electron carrier + 5'-deoxyadenosine + 2-methylsulfanyl-N6-dimethylallyladenosine37 in tRNA + L-methionine + 2 H+ + Unsulfurated-Sulfur-Acceptors | system | 2.8.4.3 | NP_811066.1 or NP_812107.1 | -
1.8.4.12-RXN: protein-methionine-S-oxide reductase | Ox-Thioredoxin + Protein-L-methionine + H2O <=> (2S)-2-amino-4-[(R)-methylsulfinyl]butanoic acid residue + Red-Thioredoxin | system | 1.8.4.12 | NP_811412.1 | -
RXN0-5468: peroxiredoxin;lipid hydroperoxide peroxidase;thiol peroxidase | Alkyl-Hydro-Peroxides + Red-Thioredoxin => Alcohols + Ox-Thioredoxin + H2O | system | 1.11.1.15 | NP_810242.1 or NP_813522.1 | 12033427
1.8.4.14-RXN: methionine sulfoxide reductase;methionine-(R)-sulfoxide reductase | L-methionine-(R)-S-oxide + Red-Thioredoxin => L-methionine + Ox-Thioredoxin + H2O | system | 1.8.4.14 | NP_810723.1 or NP_811412.1 | -
RXN0-6491: dihydroorotate dehydrogenase | (S)-dihydroorotate + UQ => orotate + UQH2 | system | 1.3.5.2 | NP_809922.1 | -
RXN-19778: ubiquinol:hydrogen peroxide oxidoreductase | hydrogen peroxide + UQH2 => UQ + 2 H2O | system | - | NP_810122.1 or NP_810123.1 | -
TRANS-RXN-214: Na(+)-translocating NADH-quinone reductase | NADH + H+ + UQ => NAD+ + UQH2 | system | 7.2.1.1 | NP_809532.1 or NP_809534.1 or NP_809535.1 or NP_810068.1 or NP_810069.1 or NP_810070.1 or NP_810072.1 or NP_810073.1 | -